Path2Models BMID000000142068: Monoterpenoid biosynthesis
Organism: Chlamydia trachomatis L2b/Ams1
2 reactions.
The model assigns no subsystems; reactions are grouped by the KEGG pathway of their KEGG reaction, so a group may be only a fragment of its pathway. Arrows are two-way because the pipeline did not curate directions.

- Geranyl diphosphate + H2O <=> diphosphate(3-) + (S)-linalool in the intracellular. geranyl-diphosphate diphosphate-lyase [(3S)-linalool-forming] (EC 4.2.3.-, 4.2.3.25), no gene assigned.
- Geranyl diphosphate + H2O <=> diphosphate(3-) + (R)-linalool in the intracellular. geranyl-diphosphate diphosphate-lyase [(3R)-linalool-forming] (EC 4.2.3.26), no gene assigned.